# Sulfur relay system - Escherichia coli O18:K1:H7 IHE3034 (ExPEC)
KEGG pathway eih04122
Organism: Escherichia coli O18:K1:H7 IHE3034 (ExPEC) (Prokaryotes > Bacteria > Enterobacteria > Escherichia)
Derived from the reference map by orthology, which does not show that the pathway is active here.
Class: Genetic Information Processing > Folding, sorting and degradation

Interactions and regulation (reference wiring, genes placed by orthology):
- iscS activates sseA.
- iscS activates tusA.
- tusA activates tusD.
- tusD activates tusC and tusE.
- tusE activates trmU by binding.
- moaD binds moeB.
- moaD activates moaE.
- ECOK1_1877 [ynjE] is linked to iscS (relation type not given).
- iscS activates moeB.
- dsrH activates tusC.
- iscS activates thiI.
- thiI binds thiF.
- thiS activates thiF.

Genes:
- iscS (ECOK1_2879): cysteine desulfurase IscS [K04487; EC 2.8.1.7]
- sseA (ECOK1_2869): 3-mercaptopyruvate sulfurtransferase [K01011; EC 2.8.1.1, 2.8.1.2]
- tusA (ECOK1_3899): sulfurtransferase TusA [K04085; EC 2.8.1.-]
- dsrH (ECOK1_3762): sulfur relay protein TusD/DsrH [K07237]
- tusC (ECOK1_3763): sulfur relay protein TusC/DsrF [K07236]
- tusD (ECOK1_3764): sulfurtransferase TusD [K07235; EC 2.8.1.-]
- tusE (ECOK1_1029): sulfurtransferase tusE [K11179; EC 2.8.1.-]
- trmU (ECOK1_1241): tRNA (5-methylaminomethyl-2-thiouridylate)-methyltransferase [K00566; EC 2.8.1.13]
- moaE (ECOK1_0787): molybdopterin converting factor, subunit 2 [K03635; EC 2.8.1.12]
- moaA (ECOK1_0783): molybdenum cofactor biosynthesis protein A [K03639; EC 4.1.99.22]
- moaD (ECOK1_0786): molybdopterin converting factor, subunit 1 [K03636]
- ECOK1_1877: rhodanese-like domain protein [K21028; EC 2.8.1.11]
- moeB (ECOK1_0828): molybdopterin synthase sulfurylase MoeB [K21029; EC 2.7.7.80]
- moaC (ECOK1_0785): molybdenum cofactor biosynthesis protein C [K03637; EC 4.6.1.17]
- mog (ECOK1_0009): molybdopterin biosynthesis protein Mog [K03831; EC 2.7.7.75]
- moaB (ECOK1_0784): molybdenum cofactor biosynthesis protein B [K03638; EC 2.7.7.75]
- thiI (ECOK1_0403): thiamine biosynthesis/tRNA modification protein ThiI [K03151; EC 2.8.1.4]
- thiS (ECOK1_4467): thiamine biosynthesis protein ThiS [K03154]
- thiF (ECOK1_4468): thiazole biosynthesis adenylyltransferase ThiF [K03148; EC 2.7.7.73]
